The Consensus Genome-Scale Metabolic Model of Yeast (hongzhonglu/digital_cell_course): SLIME reaction (part 2 of 2)
Organism: Saccharomyces cerevisiae S288C
188 reactions.

reaction | equation | compartment | EC | gene rule | PMID
r_4032: triglyceride (1-16:1, 2-16:1, 3-18:1) [endoplasmic reticulum membrane] SLIME rxn | triglyceride (1-16:1, 2-16:1, 3-18:1) [endoplasmic reticulum membrane] → 0.829342 triglyceride backbone [endoplasmic reticulum membrane] + 0.508826 C16:1 chain [cytoplasm] + 0.282467 C18:1 chain [cytoplasm] | several | - | - | -
r_4033: triglyceride (1-16:1, 2-18:1, 3-18:1) [endoplasmic reticulum membrane] SLIME rxn | triglyceride (1-16:1, 2-18:1, 3-18:1) [endoplasmic reticulum membrane] → 0.857395 triglyceride backbone [endoplasmic reticulum membrane] + 0.254413 C16:1 chain [cytoplasm] + 0.564934 C18:1 chain [cytoplasm] | several | - | - | -
r_4034: triglyceride (1-18:0, 2-16:1, 3-18:1) [endoplasmic reticulum membrane] SLIME rxn | triglyceride (1-18:0, 2-16:1, 3-18:1) [endoplasmic reticulum membrane] → 0.859411 triglyceride backbone [endoplasmic reticulum membrane] + 0.254413 C16:1 chain [cytoplasm] + 0.284483 C18:0 chain [cytoplasm] + 0.282467 C18:1 chain [cytoplasm] | several | - | - | -
r_4035: triglyceride (1-18:0, 2-18:1, 3-18:1) [endoplasmic reticulum membrane] SLIME rxn | triglyceride (1-18:0, 2-18:1, 3-18:1) [endoplasmic reticulum membrane] → 0.887465 triglyceride backbone [endoplasmic reticulum membrane] + 0.284483 C18:0 chain [cytoplasm] + 0.564934 C18:1 chain [cytoplasm] | several | - | - | -
r_4036: triglyceride (1-18:1, 2-16:1, 3-18:1) [endoplasmic reticulum membrane] SLIME rxn | triglyceride (1-18:1, 2-16:1, 3-18:1) [endoplasmic reticulum membrane] → 0.857395 triglyceride backbone [endoplasmic reticulum membrane] + 0.254413 C16:1 chain [cytoplasm] + 0.564934 C18:1 chain [cytoplasm] | several | - | - | -
r_4037: triglyceride (1-18:1, 2-18:1, 3-18:1) [endoplasmic reticulum membrane] SLIME rxn | triglyceride (1-18:1, 2-18:1, 3-18:1) [endoplasmic reticulum membrane] → 0.885449 triglyceride backbone [endoplasmic reticulum membrane] + 0.8474 C18:1 chain [cytoplasm] | several | - | - | -
r_4066: ceramide-1 (C24) [Golgi] SLIME rxn | ceramide-1 (C24) [Golgi] → 0.652142 ceramide backbone [Golgi] + 0.284483 C18:0 chain [cytoplasm] + 0.368644 C24:0 chain [cytoplasm] | several | - | - | -
r_4067: ceramide-1 (C26) [Golgi] SLIME rxn | ceramide-1 (C26) [Golgi] → 0.680196 ceramide backbone [Golgi] + 0.284483 C18:0 chain [cytoplasm] + 0.396698 C26:0 chain [cytoplasm] | several | - | - | -
r_4068: ceramide-2 (C24) [Golgi] SLIME rxn | ceramide-2 (C24) [Golgi] → 0.668141 ceramide backbone [Golgi] + 0.284483 C18:0 chain [cytoplasm] + 0.368644 C24:0 chain [cytoplasm] | several | - | - | -
r_4069: ceramide-2 (C26) [Golgi] SLIME rxn | ceramide-2 (C26) [Golgi] → 0.696195 ceramide backbone [Golgi] + 0.284483 C18:0 chain [cytoplasm] + 0.396698 C26:0 chain [cytoplasm] | several | - | - | -
r_4070: ceramide-2' (C24) [Golgi] SLIME rxn | ceramide-2' (C24) [Golgi] → 0.668141 ceramide backbone [Golgi] + 0.284483 C18:0 chain [cytoplasm] + 0.368644 C24:0 chain [cytoplasm] | several | - | - | -
r_4071: ceramide-2' (C26) [Golgi] SLIME rxn | ceramide-2' (C26) [Golgi] → 0.696195 ceramide backbone [Golgi] + 0.284483 C18:0 chain [cytoplasm] + 0.396698 C26:0 chain [cytoplasm] | several | - | - | -
r_4072: ceramide-3 (C24) [Golgi] SLIME rxn | ceramide-3 (C24) [Golgi] → 0.684141 ceramide backbone [Golgi] + 0.284483 C18:0 chain [cytoplasm] + 0.368644 C24:0 chain [cytoplasm] | several | - | - | -
r_4073: ceramide-3 (C26) [Golgi] SLIME rxn | ceramide-3 (C26) [Golgi] → 0.712194 ceramide backbone [Golgi] + 0.284483 C18:0 chain [cytoplasm] + 0.396698 C26:0 chain [cytoplasm] | several | - | - | -
r_4074: ceramide-4 (C24) [Golgi] SLIME rxn | ceramide-4 (C24) [Golgi] → 0.70014 ceramide backbone [Golgi] + 0.284483 C18:0 chain [cytoplasm] + 0.368644 C24:0 chain [cytoplasm] | several | - | - | -
r_4075: ceramide-4 (C26) [Golgi] SLIME rxn | ceramide-4 (C26) [Golgi] → 0.728194 ceramide backbone [Golgi] + 0.284483 C18:0 chain [cytoplasm] + 0.396698 C26:0 chain [cytoplasm] | several | - | - | -
r_4076: phytosphingosine [endoplasmic reticulum] SLIME rxn | phytosphingosine [endoplasmic reticulum] → 0.317513 long-chain base backbone [endoplasmic reticulum] + 0.284483 C18:0 chain [cytoplasm] | several | - | - | -
r_4077: phytosphingosine 1-phosphate [endoplasmic reticulum] SLIME rxn | phytosphingosine 1-phosphate [endoplasmic reticulum] → 0.397493 long-chain base phosphate backbone [endoplasmic reticulum] + 0.284483 C18:0 chain [cytoplasm] | several | - | - | -
r_4078: sphinganine [endoplasmic reticulum] SLIME rxn | sphinganine [endoplasmic reticulum] → 0.302521 long-chain base backbone [endoplasmic reticulum] + 0.284483 C18:0 chain [cytoplasm] | several | - | - | -
r_4079: sphinganine 1-phosphate [endoplasmic reticulum] SLIME rxn | sphinganine 1-phosphate [endoplasmic reticulum] → 0.380485 long-chain base phosphate backbone [endoplasmic reticulum] + 0.284483 C18:0 chain [cytoplasm] | several | - | - | -
r_4080: phosphatidate (1-16:0, 2-16:1) [endoplasmic reticulum membrane] SLIME rxn | phosphatidate (1-16:0, 2-16:1) [endoplasmic reticulum membrane] → 0.64487 phosphatidate backbone [endoplasmic reticulum membrane] + 0.256429 C16:0 chain [cytoplasm] + 0.254413 C16:1 chain [cytoplasm] | several | - | - | -
r_4081: phosphatidate (1-16:0, 2-18:1) [endoplasmic reticulum membrane] SLIME rxn | phosphatidate (1-16:0, 2-18:1) [endoplasmic reticulum membrane] → 0.67494 phosphatidate backbone [endoplasmic reticulum membrane] + 0.256429 C16:0 chain [cytoplasm] + 0.282467 C18:1 chain [cytoplasm] | several | - | - | -
r_4082: phosphatidate (1-16:1, 2-16:1) [endoplasmic reticulum membrane] SLIME rxn | phosphatidate (1-16:1, 2-16:1) [endoplasmic reticulum membrane] → 0.64487 phosphatidate backbone [endoplasmic reticulum membrane] + 0.508826 C16:1 chain [cytoplasm] | several | - | - | -
r_4083: phosphatidate (1-16:1, 2-18:1) [endoplasmic reticulum membrane] SLIME rxn | phosphatidate (1-16:1, 2-18:1) [endoplasmic reticulum membrane] → 0.672924 phosphatidate backbone [endoplasmic reticulum membrane] + 0.254413 C16:1 chain [cytoplasm] + 0.282467 C18:1 chain [cytoplasm] | several | - | - | -
r_4084: phosphatidate (1-18:0, 2-16:1) [endoplasmic reticulum membrane] SLIME rxn | phosphatidate (1-18:0, 2-16:1) [endoplasmic reticulum membrane] → 0.67494 phosphatidate backbone [endoplasmic reticulum membrane] + 0.254413 C16:1 chain [cytoplasm] + 0.284483 C18:0 chain [cytoplasm] | several | - | - | -
r_4085: phosphatidate (1-18:0, 2-18:1) [endoplasmic reticulum membrane] SLIME rxn | phosphatidate (1-18:0, 2-18:1) [endoplasmic reticulum membrane] → 0.702993 phosphatidate backbone [endoplasmic reticulum membrane] + 0.284483 C18:0 chain [cytoplasm] + 0.282467 C18:1 chain [cytoplasm] | several | - | - | -
r_4086: phosphatidate (1-18:1, 2-16:1) [endoplasmic reticulum membrane] SLIME rxn | phosphatidate (1-18:1, 2-16:1) [endoplasmic reticulum membrane] → 0.672924 phosphatidate backbone [endoplasmic reticulum membrane] + 0.254413 C16:1 chain [cytoplasm] + 0.282467 C18:1 chain [cytoplasm] | several | - | - | -
r_4087: phosphatidate (1-18:1, 2-18:1) [endoplasmic reticulum membrane] SLIME rxn | phosphatidate (1-18:1, 2-18:1) [endoplasmic reticulum membrane] → 0.700978 phosphatidate backbone [endoplasmic reticulum membrane] + 0.564934 C18:1 chain [cytoplasm] | several | - | - | -
r_4088: diglyceride (1-16:0, 2-16:1) [endoplasmic reticulum membrane] SLIME rxn | diglyceride (1-16:0, 2-16:1) [endoplasmic reticulum membrane] → 0.568922 diglyceride backbone [endoplasmic reticulum membrane] + 0.256429 C16:0 chain [cytoplasm] + 0.254413 C16:1 chain [cytoplasm] | several | - | - | -
r_4089: diglyceride (1-16:0, 2-18:1) [endoplasmic reticulum membrane] SLIME rxn | diglyceride (1-16:0, 2-18:1) [endoplasmic reticulum membrane] → 0.59496 diglyceride backbone [endoplasmic reticulum membrane] + 0.256429 C16:0 chain [cytoplasm] + 0.282467 C18:1 chain [cytoplasm] | several | - | - | -
r_4090: diglyceride (1-16:1, 2-16:1) [endoplasmic reticulum membrane] SLIME rxn | diglyceride (1-16:1, 2-16:1) [endoplasmic reticulum membrane] → 0.56489 diglyceride backbone [endoplasmic reticulum membrane] + 0.508826 C16:1 chain [cytoplasm] | several | - | - | -
r_4091: diglyceride (1-16:1, 2-18:1) [endoplasmic reticulum membrane] SLIME rxn | diglyceride (1-16:1, 2-18:1) [endoplasmic reticulum membrane] → 0.592944 diglyceride backbone [endoplasmic reticulum membrane] + 0.254413 C16:1 chain [cytoplasm] + 0.282467 C18:1 chain [cytoplasm] | several | - | - | -
r_4092: diglyceride (1-18:0, 2-16:1) [endoplasmic reticulum membrane] SLIME rxn | diglyceride (1-18:0, 2-16:1) [endoplasmic reticulum membrane] → 0.59496 diglyceride backbone [endoplasmic reticulum membrane] + 0.254413 C16:1 chain [cytoplasm] + 0.284483 C18:0 chain [cytoplasm] | several | - | - | -
r_4093: diglyceride (1-18:0, 2-18:1) [endoplasmic reticulum membrane] SLIME rxn | diglyceride (1-18:0, 2-18:1) [endoplasmic reticulum membrane] → 0.623014 diglyceride backbone [endoplasmic reticulum membrane] + 0.284483 C18:0 chain [cytoplasm] + 0.282467 C18:1 chain [cytoplasm] | several | - | - | -
r_4094: diglyceride (1-18:1, 2-16:1) [endoplasmic reticulum membrane] SLIME rxn | diglyceride (1-18:1, 2-16:1) [endoplasmic reticulum membrane] → 0.592944 diglyceride backbone [endoplasmic reticulum membrane] + 0.254413 C16:1 chain [cytoplasm] + 0.282467 C18:1 chain [cytoplasm] | several | - | - | -
r_4095: diglyceride (1-18:1, 2-18:1) [endoplasmic reticulum membrane] SLIME rxn | diglyceride (1-18:1, 2-18:1) [endoplasmic reticulum membrane] → 0.620998 diglyceride backbone [endoplasmic reticulum membrane] + 0.564934 C18:1 chain [cytoplasm] | several | - | - | -
r_4096: sn-2-acyl-1-lysophosphatidylinositol (16:1) [endoplasmic reticulum membrane] SLIME rxn | sn-2-acyl-1-lysophosphatidylinositol (16:1) [endoplasmic reticulum membrane] → 0.564567 sn-2-acyl-1-lysophosphatidylinositol backbone [endoplasmic reticulum membrane] + 0.254413 C16:1 chain [cytoplasm] | several | - | - | -
r_4097: sn-2-acyl-1-lysophosphatidylinositol (18:1) [endoplasmic reticulum membrane] SLIME rxn | sn-2-acyl-1-lysophosphatidylinositol (18:1) [endoplasmic reticulum membrane] → 0.592621 sn-2-acyl-1-lysophosphatidylinositol backbone [endoplasmic reticulum membrane] + 0.282467 C18:1 chain [cytoplasm] | several | - | - | -
r_4098: phosphatidylglycerol (1-16:0, 2-16:1) [mitochondrial membrane] SLIME rxn | phosphatidylglycerol (1-16:0, 2-16:1) [mitochondrial membrane] → 0.720965 phosphatidylglycerol backbone [mitochondrial membrane] + 0.256429 C16:0 chain [cytoplasm] + 0.254413 C16:1 chain [cytoplasm] | several | - | - | -
r_4099: phosphatidylglycerol (1-16:1, 2-16:1) [mitochondrial membrane] SLIME rxn | phosphatidylglycerol (1-16:1, 2-16:1) [mitochondrial membrane] → 0.71895 phosphatidylglycerol backbone [mitochondrial membrane] + 0.508826 C16:1 chain [cytoplasm] | several | - | - | -
r_4100: phosphatidylglycerol (1-18:0, 2-16:1) [mitochondrial membrane] SLIME rxn | phosphatidylglycerol (1-18:0, 2-16:1) [mitochondrial membrane] → 0.749019 phosphatidylglycerol backbone [mitochondrial membrane] + 0.254413 C16:1 chain [cytoplasm] + 0.284483 C18:0 chain [cytoplasm] | several | - | - | -
r_4101: phosphatidylglycerol (1-18:1, 2-16:1) [mitochondrial membrane] SLIME rxn | phosphatidylglycerol (1-18:1, 2-16:1) [mitochondrial membrane] → 0.747003 phosphatidylglycerol backbone [mitochondrial membrane] + 0.254413 C16:1 chain [cytoplasm] + 0.282467 C18:1 chain [cytoplasm] | several | - | - | -
r_4102: phosphatidylglycerol (1-16:0, 2-18:1) [mitochondrial membrane] SLIME rxn | phosphatidylglycerol (1-16:0, 2-18:1) [mitochondrial membrane] → 0.749019 phosphatidylglycerol backbone [mitochondrial membrane] + 0.256429 C16:0 chain [cytoplasm] + 0.282467 C18:1 chain [cytoplasm] | several | - | - | -
r_4103: phosphatidylglycerol (1-16:1, 2-18:1) [mitochondrial membrane] SLIME rxn | phosphatidylglycerol (1-16:1, 2-18:1) [mitochondrial membrane] → 0.747003 phosphatidylglycerol backbone [mitochondrial membrane] + 0.254413 C16:1 chain [cytoplasm] + 0.282467 C18:1 chain [cytoplasm] | several | - | - | -
r_4104: cardiolipin (1-16:0, 2-16:1, 3-16:0, 4-16:1) [mitochondrial membrane] SLIME rxn | cardiolipin (1-16:0, 2-16:1, 3-16:0, 4-16:1) [mitochondrial membrane] → 1.35185 cardiolipin backbone [mitochondrial membrane] + 0.512858 C16:0 chain [cytoplasm] + 0.508826 C16:1 chain [cytoplasm] | several | - | - | -
r_4105: cardiolipin (1-16:0, 2-16:1, 3-16:1, 4-16:1) [mitochondrial membrane] SLIME rxn | cardiolipin (1-16:0, 2-16:1, 3-16:1, 4-16:1) [mitochondrial membrane] → 1.34782 cardiolipin backbone [mitochondrial membrane] + 0.256429 C16:0 chain [cytoplasm] + 0.763239 C16:1 chain [cytoplasm] | several | - | - | -
r_4106: cardiolipin (1-16:0, 2-16:1, 3-18:0, 4-16:1) [mitochondrial membrane] SLIME rxn | cardiolipin (1-16:0, 2-16:1, 3-18:0, 4-16:1) [mitochondrial membrane] → 1.37991 cardiolipin backbone [mitochondrial membrane] + 0.256429 C16:0 chain [cytoplasm] + 0.508826 C16:1 chain [cytoplasm] + 0.284483 C18:0 chain [cytoplasm] | several | - | - | -
r_4107: cardiolipin (1-16:0, 2-16:1, 3-18:1, 4-16:1) [mitochondrial membrane] SLIME rxn | cardiolipin (1-16:0, 2-16:1, 3-18:1, 4-16:1) [mitochondrial membrane] → 1.37587 cardiolipin backbone [mitochondrial membrane] + 0.256429 C16:0 chain [cytoplasm] + 0.508826 C16:1 chain [cytoplasm] + 0.282467 C18:1 chain [cytoplasm] | several | - | - | -
r_4108: cardiolipin (1-16:0, 2-16:1, 3-16:0, 4-18:1) [mitochondrial membrane] SLIME rxn | cardiolipin (1-16:0, 2-16:1, 3-16:0, 4-18:1) [mitochondrial membrane] → 1.37991 cardiolipin backbone [mitochondrial membrane] + 0.512858 C16:0 chain [cytoplasm] + 0.254413 C16:1 chain [cytoplasm] + 0.282467 C18:1 chain [cytoplasm] | several | - | - | -
r_4109: cardiolipin (1-16:0, 2-16:1, 3-16:1, 4-18:1) [mitochondrial membrane] SLIME rxn | cardiolipin (1-16:0, 2-16:1, 3-16:1, 4-18:1) [mitochondrial membrane] → 1.37587 cardiolipin backbone [mitochondrial membrane] + 0.256429 C16:0 chain [cytoplasm] + 0.508826 C16:1 chain [cytoplasm] + 0.282467 C18:1 chain [cytoplasm] | several | - | - | -
r_4110: cardiolipin (1-16:1, 2-16:1, 3-16:0, 4-16:1) [mitochondrial membrane] SLIME rxn | cardiolipin (1-16:1, 2-16:1, 3-16:0, 4-16:1) [mitochondrial membrane] → 1.34984 cardiolipin backbone [mitochondrial membrane] + 0.256429 C16:0 chain [cytoplasm] + 0.763239 C16:1 chain [cytoplasm] | several | - | - | -
r_4111: cardiolipin (1-16:1, 2-16:1, 3-16:1, 4-16:1) [mitochondrial membrane] SLIME rxn | cardiolipin (1-16:1, 2-16:1, 3-16:1, 4-16:1) [mitochondrial membrane] → 1.3458 cardiolipin backbone [mitochondrial membrane] + 1.01765 C16:1 chain [cytoplasm] | several | - | - | -
r_4112: cardiolipin (1-16:1, 2-16:1, 3-18:0, 4-16:1) [mitochondrial membrane] SLIME rxn | cardiolipin (1-16:1, 2-16:1, 3-18:0, 4-16:1) [mitochondrial membrane] → 1.37789 cardiolipin backbone [mitochondrial membrane] + 0.763239 C16:1 chain [cytoplasm] + 0.284483 C18:0 chain [cytoplasm] | several | - | - | -
r_4113: cardiolipin (1-16:1, 2-16:1, 3-18:1, 4-16:1) [mitochondrial membrane] SLIME rxn | cardiolipin (1-16:1, 2-16:1, 3-18:1, 4-16:1) [mitochondrial membrane] → 1.37386 cardiolipin backbone [mitochondrial membrane] + 0.763239 C16:1 chain [cytoplasm] + 0.282467 C18:1 chain [cytoplasm] | several | - | - | -
r_4114: cardiolipin (1-16:1, 2-16:1, 3-16:0, 4-18:1) [mitochondrial membrane] SLIME rxn | cardiolipin (1-16:1, 2-16:1, 3-16:0, 4-18:1) [mitochondrial membrane] → 1.37789 cardiolipin backbone [mitochondrial membrane] + 0.256429 C16:0 chain [cytoplasm] + 0.508826 C16:1 chain [cytoplasm] + 0.282467 C18:1 chain [cytoplasm] | several | - | - | -
r_4115: cardiolipin (1-16:1, 2-16:1, 3-16:1, 4-18:1) [mitochondrial membrane] SLIME rxn | cardiolipin (1-16:1, 2-16:1, 3-16:1, 4-18:1) [mitochondrial membrane] → 1.37386 cardiolipin backbone [mitochondrial membrane] + 0.763239 C16:1 chain [cytoplasm] + 0.282467 C18:1 chain [cytoplasm] | several | - | - | -
r_4116: cardiolipin (1-18:0, 2-16:1, 3-16:0, 4-16:1) [mitochondrial membrane] SLIME rxn | cardiolipin (1-18:0, 2-16:1, 3-16:0, 4-16:1) [mitochondrial membrane] → 1.37991 cardiolipin backbone [mitochondrial membrane] + 0.256429 C16:0 chain [cytoplasm] + 0.508826 C16:1 chain [cytoplasm] + 0.284483 C18:0 chain [cytoplasm] | several | - | - | -
r_4117: cardiolipin (1-18:0, 2-16:1, 3-16:1, 4-16:1) [mitochondrial membrane] SLIME rxn | cardiolipin (1-18:0, 2-16:1, 3-16:1, 4-16:1) [mitochondrial membrane] → 1.37587 cardiolipin backbone [mitochondrial membrane] + 0.763239 C16:1 chain [cytoplasm] + 0.284483 C18:0 chain [cytoplasm] | several | - | - | -
r_4118: cardiolipin (1-18:0, 2-16:1, 3-18:0, 4-16:1) [mitochondrial membrane] SLIME rxn | cardiolipin (1-18:0, 2-16:1, 3-18:0, 4-16:1) [mitochondrial membrane] → 1.40796 cardiolipin backbone [mitochondrial membrane] + 0.508826 C16:1 chain [cytoplasm] + 0.568965 C18:0 chain [cytoplasm] | several | - | - | -
r_4119: cardiolipin (1-18:0, 2-16:1, 3-18:1, 4-16:1) [mitochondrial membrane] SLIME rxn | cardiolipin (1-18:0, 2-16:1, 3-18:1, 4-16:1) [mitochondrial membrane] → 1.40393 cardiolipin backbone [mitochondrial membrane] + 0.508826 C16:1 chain [cytoplasm] + 0.284483 C18:0 chain [cytoplasm] + 0.282467 C18:1 chain [cytoplasm] | several | - | - | -
r_4120: cardiolipin (1-18:0, 2-16:1, 3-16:0, 4-18:1) [mitochondrial membrane] SLIME rxn | cardiolipin (1-18:0, 2-16:1, 3-16:0, 4-18:1) [mitochondrial membrane] → 1.40796 cardiolipin backbone [mitochondrial membrane] + 0.256429 C16:0 chain [cytoplasm] + 0.254413 C16:1 chain [cytoplasm] + 0.284483 C18:0 chain [cytoplasm] + 0.282467 C18:1 chain [cytoplasm] | several | - | - | -
r_4121: cardiolipin (1-18:0, 2-16:1, 3-16:1, 4-18:1) [mitochondrial membrane] SLIME rxn | cardiolipin (1-18:0, 2-16:1, 3-16:1, 4-18:1) [mitochondrial membrane] → 1.40393 cardiolipin backbone [mitochondrial membrane] + 0.508826 C16:1 chain [cytoplasm] + 0.284483 C18:0 chain [cytoplasm] + 0.282467 C18:1 chain [cytoplasm] | several | - | - | -
r_4122: cardiolipin (1-18:1, 2-16:1, 3-16:0, 4-16:1) [mitochondrial membrane] SLIME rxn | cardiolipin (1-18:1, 2-16:1, 3-16:0, 4-16:1) [mitochondrial membrane] → 1.37789 cardiolipin backbone [mitochondrial membrane] + 0.256429 C16:0 chain [cytoplasm] + 0.508826 C16:1 chain [cytoplasm] + 0.282467 C18:1 chain [cytoplasm] | several | - | - | -
r_4123: cardiolipin (1-18:1, 2-16:1, 3-16:1, 4-16:1) [mitochondrial membrane] SLIME rxn | cardiolipin (1-18:1, 2-16:1, 3-16:1, 4-16:1) [mitochondrial membrane] → 1.37386 cardiolipin backbone [mitochondrial membrane] + 0.763239 C16:1 chain [cytoplasm] + 0.282467 C18:1 chain [cytoplasm] | several | - | - | -
r_4124: cardiolipin (1-18:1, 2-16:1, 3-18:0, 4-16:1) [mitochondrial membrane] SLIME rxn | cardiolipin (1-18:1, 2-16:1, 3-18:0, 4-16:1) [mitochondrial membrane] → 1.40594 cardiolipin backbone [mitochondrial membrane] + 0.508826 C16:1 chain [cytoplasm] + 0.284483 C18:0 chain [cytoplasm] + 0.282467 C18:1 chain [cytoplasm] | several | - | - | -
r_4125: cardiolipin (1-18:1, 2-16:1, 3-18:1, 4-16:1) [mitochondrial membrane] SLIME rxn | cardiolipin (1-18:1, 2-16:1, 3-18:1, 4-16:1) [mitochondrial membrane] → 1.40191 cardiolipin backbone [mitochondrial membrane] + 0.508826 C16:1 chain [cytoplasm] + 0.564934 C18:1 chain [cytoplasm] | several | - | - | -
r_4126: cardiolipin (1-18:1, 2-16:1, 3-16:0, 4-18:1) [mitochondrial membrane] SLIME rxn | cardiolipin (1-18:1, 2-16:1, 3-16:0, 4-18:1) [mitochondrial membrane] → 1.40594 cardiolipin backbone [mitochondrial membrane] + 0.256429 C16:0 chain [cytoplasm] + 0.254413 C16:1 chain [cytoplasm] + 0.564934 C18:1 chain [cytoplasm] | several | - | - | -
r_4127: cardiolipin (1-18:1, 2-16:1, 3-16:1, 4-18:1) [mitochondrial membrane] SLIME rxn | cardiolipin (1-18:1, 2-16:1, 3-16:1, 4-18:1) [mitochondrial membrane] → 1.40191 cardiolipin backbone [mitochondrial membrane] + 0.508826 C16:1 chain [cytoplasm] + 0.564934 C18:1 chain [cytoplasm] | several | - | - | -
r_4128: cardiolipin (1-16:0, 2-18:1, 3-16:0, 4-16:1) [mitochondrial membrane] SLIME rxn | cardiolipin (1-16:0, 2-18:1, 3-16:0, 4-16:1) [mitochondrial membrane] → 1.37991 cardiolipin backbone [mitochondrial membrane] + 0.512858 C16:0 chain [cytoplasm] + 0.254413 C16:1 chain [cytoplasm] + 0.282467 C18:1 chain [cytoplasm] | several | - | - | -
r_4129: cardiolipin (1-16:0, 2-18:1, 3-16:1, 4-16:1) [mitochondrial membrane] SLIME rxn | cardiolipin (1-16:0, 2-18:1, 3-16:1, 4-16:1) [mitochondrial membrane] → 1.37587 cardiolipin backbone [mitochondrial membrane] + 0.256429 C16:0 chain [cytoplasm] + 0.508826 C16:1 chain [cytoplasm] + 0.282467 C18:1 chain [cytoplasm] | several | - | - | -
r_4130: cardiolipin (1-16:0, 2-18:1, 3-18:0, 4-16:1) [mitochondrial membrane] SLIME rxn | cardiolipin (1-16:0, 2-18:1, 3-18:0, 4-16:1) [mitochondrial membrane] → 1.40796 cardiolipin backbone [mitochondrial membrane] + 0.256429 C16:0 chain [cytoplasm] + 0.254413 C16:1 chain [cytoplasm] + 0.284483 C18:0 chain [cytoplasm] + 0.282467 C18:1 chain [cytoplasm] | several | - | - | -
r_4131: cardiolipin (1-16:0, 2-18:1, 3-18:1, 4-16:1) [mitochondrial membrane] SLIME rxn | cardiolipin (1-16:0, 2-18:1, 3-18:1, 4-16:1) [mitochondrial membrane] → 1.40393 cardiolipin backbone [mitochondrial membrane] + 0.256429 C16:0 chain [cytoplasm] + 0.254413 C16:1 chain [cytoplasm] + 0.564934 C18:1 chain [cytoplasm] | several | - | - | -
r_4132: cardiolipin (1-16:0, 2-18:1, 3-16:0, 4-18:1) [mitochondrial membrane] SLIME rxn | cardiolipin (1-16:0, 2-18:1, 3-16:0, 4-18:1) [mitochondrial membrane] → 1.40796 cardiolipin backbone [mitochondrial membrane] + 0.512858 C16:0 chain [cytoplasm] + 0.564934 C18:1 chain [cytoplasm] | several | - | - | -
r_4133: cardiolipin (1-16:0, 2-18:1, 3-16:1, 4-18:1) [mitochondrial membrane] SLIME rxn | cardiolipin (1-16:0, 2-18:1, 3-16:1, 4-18:1) [mitochondrial membrane] → 1.40393 cardiolipin backbone [mitochondrial membrane] + 0.256429 C16:0 chain [cytoplasm] + 0.254413 C16:1 chain [cytoplasm] + 0.564934 C18:1 chain [cytoplasm] | several | - | - | -
r_4134: cardiolipin (1-16:1, 2-18:1, 3-16:0, 4-16:1) [mitochondrial membrane] SLIME rxn | cardiolipin (1-16:1, 2-18:1, 3-16:0, 4-16:1) [mitochondrial membrane] → 1.37789 cardiolipin backbone [mitochondrial membrane] + 0.256429 C16:0 chain [cytoplasm] + 0.508826 C16:1 chain [cytoplasm] + 0.282467 C18:1 chain [cytoplasm] | several | - | - | -
r_4135: cardiolipin (1-16:1, 2-18:1, 3-16:1, 4-16:1) [mitochondrial membrane] SLIME rxn | cardiolipin (1-16:1, 2-18:1, 3-16:1, 4-16:1) [mitochondrial membrane] → 1.37386 cardiolipin backbone [mitochondrial membrane] + 0.763239 C16:1 chain [cytoplasm] + 0.282467 C18:1 chain [cytoplasm] | several | - | - | -
r_4136: cardiolipin (1-16:1, 2-18:1, 3-18:0, 4-16:1) [mitochondrial membrane] SLIME rxn | cardiolipin (1-16:1, 2-18:1, 3-18:0, 4-16:1) [mitochondrial membrane] → 1.40594 cardiolipin backbone [mitochondrial membrane] + 0.508826 C16:1 chain [cytoplasm] + 0.284483 C18:0 chain [cytoplasm] + 0.282467 C18:1 chain [cytoplasm] | several | - | - | -
r_4137: cardiolipin (1-16:1, 2-18:1, 3-18:1, 4-16:1) [mitochondrial membrane] SLIME rxn | cardiolipin (1-16:1, 2-18:1, 3-18:1, 4-16:1) [mitochondrial membrane] → 1.40191 cardiolipin backbone [mitochondrial membrane] + 0.508826 C16:1 chain [cytoplasm] + 0.564934 C18:1 chain [cytoplasm] | several | - | - | -
r_4138: cardiolipin (1-16:1, 2-18:1, 3-16:0, 4-18:1) [mitochondrial membrane] SLIME rxn | cardiolipin (1-16:1, 2-18:1, 3-16:0, 4-18:1) [mitochondrial membrane] → 1.40594 cardiolipin backbone [mitochondrial membrane] + 0.256429 C16:0 chain [cytoplasm] + 0.254413 C16:1 chain [cytoplasm] + 0.564934 C18:1 chain [cytoplasm] | several | - | - | -
r_4139: cardiolipin (1-16:1, 2-18:1, 3-16:1, 4-18:1) [mitochondrial membrane] SLIME rxn | cardiolipin (1-16:1, 2-18:1, 3-16:1, 4-18:1) [mitochondrial membrane] → 1.40191 cardiolipin backbone [mitochondrial membrane] + 0.508826 C16:1 chain [cytoplasm] + 0.564934 C18:1 chain [cytoplasm] | several | - | - | -
r_4140: cardiolipin (1-18:1, 2-18:1, 3-16:0, 4-16:1) [mitochondrial membrane] SLIME rxn | cardiolipin (1-18:1, 2-18:1, 3-16:0, 4-16:1) [mitochondrial membrane] → 1.40594 cardiolipin backbone [mitochondrial membrane] + 0.256429 C16:0 chain [cytoplasm] + 0.254413 C16:1 chain [cytoplasm] + 0.564934 C18:1 chain [cytoplasm] | several | - | - | -
r_4141: cardiolipin (1-18:1, 2-18:1, 3-16:1, 4-16:1) [mitochondrial membrane] SLIME rxn | cardiolipin (1-18:1, 2-18:1, 3-16:1, 4-16:1) [mitochondrial membrane] → 1.40191 cardiolipin backbone [mitochondrial membrane] + 0.508826 C16:1 chain [cytoplasm] + 0.564934 C18:1 chain [cytoplasm] | several | - | - | -
r_4142: cardiolipin (1-18:1, 2-18:1, 3-18:0, 4-16:1) [mitochondrial membrane] SLIME rxn | cardiolipin (1-18:1, 2-18:1, 3-18:0, 4-16:1) [mitochondrial membrane] → 1.434 cardiolipin backbone [mitochondrial membrane] + 0.254413 C16:1 chain [cytoplasm] + 0.284483 C18:0 chain [cytoplasm] + 0.564934 C18:1 chain [cytoplasm] | several | - | - | -
r_4143: cardiolipin (1-18:1, 2-18:1, 3-18:1, 4-16:1) [mitochondrial membrane] SLIME rxn | cardiolipin (1-18:1, 2-18:1, 3-18:1, 4-16:1) [mitochondrial membrane] → 1.42997 cardiolipin backbone [mitochondrial membrane] + 0.254413 C16:1 chain [cytoplasm] + 0.8474 C18:1 chain [cytoplasm] | several | - | - | -
r_4144: cardiolipin (1-18:1, 2-18:1, 3-16:0, 4-18:1) [mitochondrial membrane] SLIME rxn | cardiolipin (1-18:1, 2-18:1, 3-16:0, 4-18:1) [mitochondrial membrane] → 1.434 cardiolipin backbone [mitochondrial membrane] + 0.256429 C16:0 chain [cytoplasm] + 0.8474 C18:1 chain [cytoplasm] | several | - | - | -
r_4145: cardiolipin (1-18:1, 2-18:1, 3-16:1, 4-18:1) [mitochondrial membrane] SLIME rxn | cardiolipin (1-18:1, 2-18:1, 3-16:1, 4-18:1) [mitochondrial membrane] → 1.42997 cardiolipin backbone [mitochondrial membrane] + 0.254413 C16:1 chain [cytoplasm] + 0.8474 C18:1 chain [cytoplasm] | several | - | - | -
r_4146: cardiolipin (1-16:0, 2-16:1, 3-18:1, 4-18:1) [mitochondrial membrane] SLIME rxn | cardiolipin (1-16:0, 2-16:1, 3-18:1, 4-18:1) [mitochondrial membrane] → 1.40393 cardiolipin backbone [mitochondrial membrane] + 0.256429 C16:0 chain [cytoplasm] + 0.254413 C16:1 chain [cytoplasm] + 0.564934 C18:1 chain [cytoplasm] | several | - | - | -
r_4147: cardiolipin (1-16:1, 2-16:1, 3-18:1, 4-18:1) [mitochondrial membrane] SLIME rxn | cardiolipin (1-16:1, 2-16:1, 3-18:1, 4-18:1) [mitochondrial membrane] → 1.40191 cardiolipin backbone [mitochondrial membrane] + 0.508826 C16:1 chain [cytoplasm] + 0.564934 C18:1 chain [cytoplasm] | several | - | - | -
r_4148: cardiolipin (1-18:0, 2-16:1, 3-18:1, 4-18:1) [mitochondrial membrane] SLIME rxn | cardiolipin (1-18:0, 2-16:1, 3-18:1, 4-18:1) [mitochondrial membrane] → 1.43198 cardiolipin backbone [mitochondrial membrane] + 0.254413 C16:1 chain [cytoplasm] + 0.284483 C18:0 chain [cytoplasm] + 0.564934 C18:1 chain [cytoplasm] | several | - | - | -
r_4149: cardiolipin (1-18:1, 2-16:1, 3-18:1, 4-18:1) [mitochondrial membrane] SLIME rxn | cardiolipin (1-18:1, 2-16:1, 3-18:1, 4-18:1) [mitochondrial membrane] → 1.42997 cardiolipin backbone [mitochondrial membrane] + 0.254413 C16:1 chain [cytoplasm] + 0.8474 C18:1 chain [cytoplasm] | several | - | - | -
r_4150: cardiolipin (1-16:0, 2-18:1, 3-18:1, 4-18:1) [mitochondrial membrane] SLIME rxn | cardiolipin (1-16:0, 2-18:1, 3-18:1, 4-18:1) [mitochondrial membrane] → 1.43198 cardiolipin backbone [mitochondrial membrane] + 0.256429 C16:0 chain [cytoplasm] + 0.8474 C18:1 chain [cytoplasm] | several | - | - | -
r_4151: cardiolipin (1-16:1, 2-18:1, 3-18:1, 4-18:1) [mitochondrial membrane] SLIME rxn | cardiolipin (1-16:1, 2-18:1, 3-18:1, 4-18:1) [mitochondrial membrane] → 1.42997 cardiolipin backbone [mitochondrial membrane] + 0.254413 C16:1 chain [cytoplasm] + 0.8474 C18:1 chain [cytoplasm] | several | - | - | -